One subsystem of ML_bin_26_pep (JianfengLiu1/Biohydrogen_GEMs_iMeta), a genome-scale metabolic model of an organism or community that the file does not name: 12 reactions and 7 genes.
The model file names no subsystems; reactions are grouped by the subsystem or pathway that their identifiers have in BiGG, VMH, KEGG or MetaCyc, so a group may be only a fragment of its pathway.

reaction | equation | compartment | EC | gene rule | PMID
Cadmium (+2) transport in via permease (no H+) | Cadmium [periplasm] -> Cadmium [cytosol] | several | - | - | -
Hydrogen sulfide oxidation | Hydrogen sulfide + 2 O2 -> 2 H+ + Sulfate | cytosol | - | none (spontaneous) | -
Magnesium (Mg+2) ABC transporter (ubtake, periplasm) | ATP [cytosol] + H2O [cytosol] + Magnesium [periplasm] -> ADP [cytosol] + H+ [cytosol] + Magnesium [cytosol] + Phosphate [cytosol] | several | 3.6.3.2 | ML_bin_26_GM001222 | -
Ammonia reversible transport (periplasm) | Ammonium [periplasm] <-> Ammonium [cytosol] | several | - | none (spontaneous) | -
NO transport (diffusion) | Nitric oxide [periplasm] <-> Nitric oxide [cytosol] | several | - | none (spontaneous) | -
O2 transport via diffusion (periplasm) | O2 [periplasm] <-> O2 [cytosol] | several | - | none (spontaneous) | -
Phosphate reversible transport via symport (periplasm) | H+ [periplasm] + Phosphate [periplasm] -> H+ [cytosol] + Phosphate [cytosol] | several | - | ML_bin_26_GM000296 | -
Phosphate transport via ABC system (uptake, periplasm) | ATP [cytosol] + H2O [cytosol] + Phosphate [periplasm] -> ADP [cytosol] + H+ [cytosol] + 2 Phosphate [cytosol] | several | 3.6.3.27 | ML_bin_26_GM000509 | -
Chloride transport out via proton antiport (2:1) (periplasm) | 2 Chloride [cytosol] + H+ [periplasm] -> 2 Chloride [periplasm] + H+ [cytosol] | several | - | ML_bin_26_GM001756 | -
Chloride ion transport in via diffusion (periplasm) | Chloride [periplasm] -> Chloride [cytosol] | several | - | - | -
Zinc (Zn+2) ABC transporter, efflux (periplasm) | ATP [cytosol] + H2O [cytosol] + Zinc [cytosol] -> ADP [cytosol] + H+ [cytosol] + Phosphate [cytosol] + Zinc [periplasm] | several | 3.6.3.5 | ML_bin_26_GM001764 | -
Zinc (Zn+2) transport via ABC system (periplasm) | ATP [cytosol] + H2O [cytosol] + Zinc [periplasm] -> ADP [cytosol] + H+ [cytosol] + Phosphate [cytosol] + Zinc [cytosol] | several | 3.6.3.5 | ML_bin_26_GM001900 or (ML_bin_26_GM001899 and ML_bin_26_GM001900) | -

Subsystem: Inorganic Ion Transport and Metabolism